One subsystem of Path2Models BMID000000140460, a genome-scale metabolic model of Mycobacterium abscessus (strain ATCC 19977 / DSM 44196): 5 reactions and 30 genes.
The model assigns no subsystems; reactions are grouped by the KEGG pathway of their KEGG reaction, so a group may be only a fragment of its pathway. Arrows are two-way because the pipeline did not curate directions.

1. toluene,NADH:oxygen oxidoreductase (1,2-hydroxylating), EC 1.14.12.11
   H(+) + NADH(2-) + dioxygen + toluene <-> toluene-cis-1,2-dihydrodiol + NAD(+)  (intracellular)
   Genes: MAB_RS04780 [MAB_0913c] or MAB_RS10475 [MAB_2047c] or MAB_RS22150 [MAB_4369c]
   KEGG R03559

2. Aromatic alcohol:NAD+ oxidoreductase, EC 1.1.1.1, 1.1.1.245, 1.1.1.90
   H(+) + NADH(2-) + benzaldehyde <-> benzyl alcohol + NAD(+)  (intracellular)
   Genes: MAB_RS22245 [MAB_4388]
   KEGG R01487, R01763

3. dienelactone hydrolase, EC 3.1.1.45
   H2O + 3-Chloro-2-methyldienelactone <-> H(+) + 3-chloro-2-methyl-maleylacetate  (intracellular)
   Genes: MAB_RS16545 [MAB_3265c]
   KEGG R09220

4. dienelactone hydrolase, EC 3.1.1.-, 3.1.1.45
   H2O + 2-chloro-5-methyl-dienelactone <-> H(+) + 2-chloro-5-methyl-maleylacetate  (intracellular)
   Genes: MAB_RS16545 [MAB_3265c]
   KEGG R09222

5. R05599, EC 4.2.1.-
   H2O + (E)-2-benzylidenesuccinyl-CoA(5-) <-> 2-carboxymethyl-3-hydroxyphenylpropionyl-CoA  (intracellular)
   Genes: MetaCyc_GJTG_104_MONOMER or MetaCyc_GJTG_320_MONOMER or MetaCyc_GJTG_611_MONOMER or MetaCyc_GJTG_840_MONOMER or MetaCyc_GJTG_842_MONOMER or MetaCyc_GJTG_906_MONOMER or MetaCyc_GJTG_909_MONOMER or MetaCyc_GJTG_911_MONOMER or MetaCyc_GJTG_963_MONOMER or MetaCyc_GJTG_985_MONOMER or MetaCyc_GJTG_1072_MONOMER or MetaCyc_GJTG_1189_MONOMER or MetaCyc_GJTG_1500_MONOMER or MetaCyc_GJTG_2479_MONOMER or MetaCyc_GJTG_2750_MONOMER or MetaCyc_GJTG_3139_MONOMER or MetaCyc_GJTG_3295_MONOMER or MetaCyc_GJTG_3366_MONOMER or MetaCyc_GJTG_3398_MONOMER or MetaCyc_GJTG_3873_MONOMER or MetaCyc_GJTG_3875_MONOMER or MetaCyc_GJTG_4183_MONOMER or MetaCyc_GJTG_4448_MONOMER or MetaCyc_GJTG_4586_MONOMER or MetaCyc_GJTG_4604_MONOMER
   KEGG R05599

Subsystem: Toluene degradation